A KEGG organism pathway
Organism: Collimonas pratensis (Prokaryotes > Bacteria > Betaproteobacteria > Collimonas) (part 7 of 8)
Genes are placed on KEGG's reference pathway by orthology. The organism may not use every step.

Further reactions
  Riboflavin <=> FMN. FMN + H2O <=> Riboflavin + Orthophosphate (R00548, EC 3.1.3.102, 3.1.3.2). Catalysed by acid phosphatase (class A): CPter91_2247; FMN hydrolase / 5-amino-6-(5-phospho-D-ribitylamino)uracil phosphatase: CPter91_4812.
  Thiamin diphosphate <=> Thiamin monophosphate. Thiamin diphosphate + H2O <=> Thiamin monophosphate + Orthophosphate (R00615, EC 3.6.1.-). Catalysed by ribosome biogenesis GTPase / thiamine phosphate phosphatase: rsgA.
  Thiamin diphosphate <=> Thiamin triphosphate. Thiamin diphosphate + ADP <=> Thiamin triphosphate + AMP (R11319, EC 2.7.4.3). Catalysed by adenylate kinase: adk.
  1-Phosphatidyl-D-myo-inositol <=> Inositol 1-phosphate. 1-Phosphatidyl-D-myo-inositol + H2O <=> Inositol 1-phosphate + 1,2-Diacyl-sn-glycerol (R03332, EC 3.1.4.3). Catalysed by phospholipase C: CPter91_0271, CPter91_0415, CPter91_1327, CPter91_1360, CPter91_2626, CPter91_2645, CPter91_3556, CPter91_4519.
  Inositol 1-phosphate <=> myo-Inositol. Inositol 1-phosphate + H2O <=> myo-Inositol + Orthophosphate (R01185, EC 3.1.3.25). Catalysed by myo-inositol-1(or 4)-monophosphatase: CPter91_3235.
  myo-Inositol <=> 2,4,6/3,5-Pentahydroxycyclohexanone. myo-Inositol + NAD+ <=> 2,4,6/3,5-Pentahydroxycyclohexanone + NADH + H+ (R01183, EC 1.1.1.18). Catalysed by myo-inositol 2-dehydrogenase / D-chiro-inositol 1-dehydrogenase: CPter91_2503.
  2,4,6/3,5-Pentahydroxycyclohexanone <=> 3D-3,5/4-Trihydroxycyclohexane-1,2-dione. 2,4,6/3,5-Pentahydroxycyclohexanone <=> 3D-3,5/4-Trihydroxycyclohexane-1,2-dione + H2O (R02782, EC 4.2.1.44). Catalysed by inosose dehydratase: CPter91_2513.
  3D-3,5/4-Trihydroxycyclohexane-1,2-dione <=> 5-Deoxy-D-glucuronate. 3D-3,5/4-Trihydroxycyclohexane-1,2-dione + H2O <=> 5-Deoxy-D-glucuronate (R08603, EC 3.7.1.22). Catalysed by 3D-(3,5/4)-trihydroxycyclohexane-1,2-dione acylhydrolase (decyclizing): CPter91_2512.
  5-Deoxy-D-glucuronate <=> 2-Deoxy-5-keto-D-gluconic acid (R08503, EC 5.3.1.30). Catalysed by 5-deoxy-glucuronate isomerase: CPter91_2514.
  Menaquinone <=> Menaquinol. Menaquinone + H+ + NADH <=> Menaquinol + NAD+ (R02964, EC 1.6.5.2). Catalysed by NAD(P)H dehydrogenase (quinone): CPter91_1528; NAD(P)H dehydrogenase (quinone): CPter91_1138, wrbA (CPter91_1622), CPter91_2899.
  2-Polyprenyl-6-methoxyphenol <=> 2-Polyprenyl-6-methoxy-1,4-benzoquinone. 2-Polyprenyl-6-methoxyphenol + Oxygen <=> 2-Polyprenyl-6-methoxy-1,4-benzoquinone + H2O (R08773, EC 1.14.13.-). Catalysed by 2-octaprenyl-6-methoxyphenol hydroxylase: CPter91_4445.
  2-Polyprenyl-6-methoxy-1,4-benzoquinone <=> 2-Polyprenyl-3-methyl-6-methoxy-1,4-benzoquinone. 2-Polyprenyl-6-methoxy-1,4-benzoquinone + S-Adenosyl-L-methionine <=> 2-Polyprenyl-3-methyl-6-methoxy-1,4-benzoquinone + S-Adenosyl-L-homocysteine (R08774). Catalysed by demethylmenaquinone methyltransferase / 2-methoxy-6-polyprenyl-1,4-benzoquinol methylase: CPter91_0752.
  2-Polyprenyl-3-methyl-6-methoxy-1,4-benzoquinone <=> 2-Polyprenyl-3-methyl-5-hydroxy-6-methoxy-1,4-benzoquinone. 2-Polyprenyl-3-methyl-6-methoxy-1,4-benzoquinone + Reduced acceptor + Oxygen <=> 2-Polyprenyl-3-methyl-5-hydroxy-6-methoxy-1,4-benzoquinone + Acceptor + H2O (R08775, EC 1.14.13.-). Catalysed by 3-demethoxyubiquinol 3-hydroxylase: CPter91_4942.
  Links Ubiquinol and Ubiquinone. 2 Ubiquinol + Oxygen + 4 H+ <=> 2 Ubiquinone + 2 H2O + 4 H+ (R11325, EC 7.1.1.7). Catalysed by cytochrome bd ubiquinol oxidase subunit I: cydA (CPter91_1839); cytochrome bd ubiquinol oxidase subunit II: cydB (CPter91_1838).
  Links Ubiquinol and Ubiquinone. 2 Ubiquinol + Oxygen + 8 H+ <=> 2 Ubiquinone + 2 H2O + 8 H+ (R11335, EC 7.1.1.3). Catalysed by cytochrome o ubiquinol oxidase subunit II: cyoA (CPter91_2771); cytochrome o ubiquinol oxidase subunit I: cyoB (CPter91_2769).
  meso-2,6-Diaminoheptanedioate <=> UDP-N-acetylmuramoyl-L-alanyl-gamma-D-glutamyl-meso-2,6-diaminopimelate. ATP + UDP-N-acetylmuramoyl-L-alanyl-D-glutamate + meso-2,6-Diaminoheptanedioate <=> ADP + Orthophosphate + UDP-N-acetylmuramoyl-L-alanyl-gamma-D-glutamyl-meso-2,6-diaminopimelate (R02788, EC 6.3.2.13). Catalysed by UDP-N-acetylmuramoyl-L-alanyl-D-glutamate--2,6-diaminopimelate ligase: murE (CPter91_4919).
  UDP-N-acetylmuramoyl-L-alanyl-gamma-D-glutamyl-meso-2,6-diaminopimelate <=> UDP-N-acetylmuramoyl-L-alanyl-D-glutamyl-6-carboxy-L-lysyl-D-alanyl-D-alanine. ATP + UDP-N-acetylmuramoyl-L-alanyl-gamma-D-glutamyl-meso-2,6-diaminopimelate + D-Alanyl-D-alanine <=> ADP + Orthophosphate + UDP-N-acetylmuramoyl-L-alanyl-D-glutamyl-6-carboxy-L-lysyl-D-alanyl-D-alanine (R04617, EC 6.3.2.10). Catalysed by UDP-N-acetylmuramoyl-tripeptide--D-alanyl-D-alanine ligase: murF (CPter91_4918).
  UDP-N-acetylmuramoyl-L-alanyl-D-glutamyl-6-carboxy-L-lysyl-D-alanyl-D-alanine <=> Undecaprenyl-diphospho-N-acetylmuramoyl-L-alanyl-D-glutamyl-meso-2,6-diaminopimeloyl-D-alanyl-D-alanine. UDP-N-acetylmuramoyl-L-alanyl-D-glutamyl-6-carboxy-L-lysyl-D-alanyl-D-alanine + di-trans,poly-cis-Undecaprenyl phosphate <=> UMP + Undecaprenyl-diphospho-N-acetylmuramoyl-L-alanyl-D-glutamyl-meso-2,6-diaminopimeloyl-D-alanyl-D-alanine (R05630, EC 2.7.8.13). Catalysed by phospho-N-acetylmuramoyl-pentapeptide-transferase: mraY (CPter91_4917).
  Undecaprenyl-diphospho-N-acetylmuramoyl-L-alanyl-D-glutamyl-meso-2,6-diaminopimeloyl-D-alanyl-D-alanine <=> Undecaprenyl-diphospho-N-acetylmuramoyl-(N-acetylglucosamine)-L-alanyl-D-glutamyl-meso-2,6-diaminopimeloyl-D-alanyl-D-alanine. Undecaprenyl-diphospho-N-acetylmuramoyl-L-alanyl-D-glutamyl-meso-2,6-diaminopimeloyl-D-alanyl-D-alanine + UDP-N-acetyl-alpha-D-glucosamine <=> Undecaprenyl-diphospho-N-acetylmuramoyl-(N-acetylglucosamine)-L-alanyl-D-glutamyl-meso-2,6-diaminopimeloyl-D-alanyl-D-alanine + UDP (R05032, EC 2.4.1.227). Catalysed by UDP-N-acetylglucosamine--N-acetylmuramyl-(pentapeptide) pyrophosphoryl-undecaprenol N-acetylglucosamine transferase: murG (CPter91_4914).
  Sucrose <=> D-Glucose + D-Fructose. Sucrose + H2O <=> D-Fructose + D-Glucose (R00801, EC 3.2.1.20). Catalysed by alpha-glucosidase: CPter91_0864.
  alpha,alpha-Trehalose <=> D-Glucose. alpha,alpha-Trehalose + H2O <=> 2 D-Glucose (R00010, EC 3.2.1.28). Catalysed by alpha,alpha-trehalase: CPter91_0163.
  UDP-glucose <=> alpha,alpha'-Trehalose 6-phosphate. UDP-glucose + alpha-D-Glucose 6-phosphate <=> UDP + alpha,alpha'-Trehalose 6-phosphate (R02737, EC 2.4.1.15). Catalysed by trehalose 6-phosphate synthase: otsA (CPter91_1948), CPter91_4663.
  alpha,alpha'-Trehalose 6-phosphate <=> alpha,alpha-Trehalose. alpha,alpha'-Trehalose 6-phosphate + H2O <=> alpha,alpha-Trehalose + Orthophosphate (R02778, EC 3.1.3.12). Catalysed by trehalose 6-phosphate phosphatase: otsB (CPter91_1950).
  Cellulose <=> Cellodextrin. Cellulose + H2O <=> Cellulose + Cellodextrin (R11307, EC 3.2.1.4). Catalysed by endoglucanase: celA1 (CPter91_0246), egl (CPter91_1873).
  Cellodextrin <=> Cellobiose (R11308, EC 3.2.1.4). Catalysed by endoglucanase: celA1, egl.
  D-Glucuronolactone <=> D-Glucarate. D-Glucuronolactone + NAD+ + 2 H2O <=> D-Glucarate + NADH + H+ (R02957, EC 1.2.1.3). Catalysed by aldehyde dehydrogenase (NAD+): CPter91_0027, CPter91_0400.
  D-Glucarate <=> 5-Dehydro-4-deoxy-D-glucarate. D-Glucarate <=> 5-Dehydro-4-deoxy-D-glucarate + H2O (R02752, EC 4.2.1.40). Catalysed by glucarate dehydratase: gudD (CPter91_0867).
  5-Dehydro-4-deoxy-D-glucarate <=> 2,5-Dioxopentanoate. 5-Dehydro-4-deoxy-D-glucarate <=> 2,5-Dioxopentanoate + H2O + CO2 (R02279, EC 4.2.1.41). Catalysed by 5-dehydro-4-deoxyglucarate dehydratase: CPter91_0251.
  D-Glucarate <=> 2-Dehydro-3-deoxy-D-glucarate. D-Glucarate <=> 2-Dehydro-3-deoxy-D-glucarate + H2O (R08056, EC 4.2.1.40). Catalysed by glucarate dehydratase: gudD.
  L-Arabinono-1,4-lactone <=> L-Arabinonate. L-Arabinono-1,4-lactone + H2O <=> L-Arabinonate (R02526, EC 3.1.1.15). Catalysed by L-arabinonolactonase: CPter91_3715.
  L-Arabinonate <=> 2-Dehydro-3-deoxy-L-arabinonate. L-Arabinonate <=> 2-Dehydro-3-deoxy-L-arabinonate + H2O (R02522, EC 4.2.1.25). Catalysed by L-arabonate dehydrase: CPter91_3724.
  Indole-3-acetaldehyde <=> Indole-3-acetate. Indole-3-acetaldehyde + NAD+ + H2O <=> Indole-3-acetate + NADH + H+ (R02678, EC 1.2.1.3). Catalysed by aldehyde dehydrogenase (NAD+): CPter91_0027, CPter91_0400.
  (Indol-3-yl)acetamide <=> Indole-3-acetate. (Indol-3-yl)acetamide + H2O <=> Indole-3-acetate + Ammonia (R03096, EC 3.5.1.4). Catalysed by amidase: CPter91_0156.
  3-Oxoadipyl-CoA <=> 3-Oxoadipate. Succinyl-CoA + 3-Oxoadipate <=> Succinate + 3-Oxoadipyl-CoA (R02990, EC 2.8.3.6). Catalysed by 3-oxoadipate CoA-transferase, alpha subunit: pcaI (CPter91_0148); 3-oxoadipate CoA-transferase, beta subunit: pcaJ (CPter91_0149).
  L-Formylkynurenine <=> Formylanthranilate. L-Formylkynurenine + H2O <=> Formylanthranilate + L-Alanine (R03936, EC 3.7.1.3). Catalysed by kynureninase: kynU.
  Formylanthranilate <=> Anthranilate. Formylanthranilate + H2O <=> Formate + Anthranilate (R00988, EC 3.5.1.9). Catalysed by arylformamidase: kynB.
  Anthranilate <=> L-Kynurenine. L-Kynurenine + H2O <=> Anthranilate + L-Alanine (R00987, EC 3.7.1.3). Catalysed by kynureninase: kynU.
  3-Hydroxyanthranilate <=> Cinnavalininate. 2 3-Hydroxyanthranilate + 4 Oxygen <=> Cinnavalininate + 2 Superoxide + 2 Hydrogen peroxide + 2 H+ (R02670, EC 1.11.1.21, 1.11.1.6). Catalysed by catalase: CPter91_2867; catalase-peroxidase: katG.
  Nicotinate D-ribonucleotide <=> Nicotinate. Nicotinate D-ribonucleotide + Diphosphate + ADP + Orthophosphate <=> Nicotinate + 5-Phospho-alpha-D-ribose 1-diphosphate + ATP + H2O + H+ (R01724, EC 6.3.4.21). Catalysed by nicotinate phosphoribosyltransferase: pncB (CPter91_1466).
  Nicotinate D-ribonucleotide <=> Nicotinate D-ribonucleoside. Nicotinate D-ribonucleotide + H2O <=> Nicotinate D-ribonucleoside + Orthophosphate (R03346, EC 3.1.3.5). Catalysed by 5'-nucleotidase: CPter91_0991, CPter91_5084; 5'/3'-nucleotidase: surE.
  NAD+ <=> NADP+. ATP + NAD+ <=> ADP + NADP+ (R00104, EC 2.7.1.23). Catalysed by NAD+ kinase: CPter91_4811.
  NAD+ <=> NADP+. NADPH + NAD+ + H+ <=> NADP+ + NADH + H+ (R13176, EC 7.1.1.1). Catalysed by proton-translocating NAD(P)+ transhydrogenase subunit alpha: CPter91_4447, CPter91_4449; proton-translocating NAD(P)+ transhydrogenase subunit beta: CPter91_4446.
  dGDP <=> dGTP. dGTP + Pyruvate <=> dGDP + Phosphoenolpyruvate (R01858, EC 2.7.1.40). Catalysed by pyruvate kinase: pyk.
  dGDP <=> dGMP. ATP + dGMP <=> ADP + dGDP (R02090, EC 2.7.4.8). Catalysed by guanylate kinase: gmk.
  dCDP <=> dCMP. ATP + dCMP <=> ADP + dCDP (R01665, EC 2.7.4.25). Catalysed by CMP/dCMP kinase: cmk.
  4-Methyl-2-oxopentanoate <=> L-Leucine. L-Leucine + H2O + NAD+ <=> 4-Methyl-2-oxopentanoate + Ammonia + NADH + H+ (R01088, EC 1.4.1.9). Catalysed by leucine dehydrogenase: CPter91_0187.
  (Alginate)n <=> Oligouronide with 4-deoxy-alpha-L-erythro-hex-4-enopyranuronosyl group (R03706, EC 4.2.2.3). Catalysed by poly(beta-D-mannuronate) lyase: CPter91_0129.
  L-Alanine <=> L-Aspartate. L-Aspartate <=> L-Alanine + CO2 (R00397, EC 4.1.1.12). Catalysed by aspartate 4-decarboxylase: aspD.
  L-Alanine <=> D-Alanine (R00401, EC 5.1.1.1). Catalysed by alanine racemase: alr (CPter91_3159), alr (CPter91_5268).
  Formylmethanofuran <=> Formate. Formylmethanofuran + H2O <=> Formate + Methanofuran (R08060, EC 1.2.7.12). Catalysed by 4Fe-4S ferredoxin: CPter91_4139.
  Formate <=> CO2. Formate + NAD+ <=> H+ + CO2 + NADH (R00519, EC 1.17.1.9). Catalysed by formate dehydrogenase major subunit: CPter91_0960, CPter91_0961, CPter91_1041; formate dehydrogenase iron-sulfur subunit: fdxH (CPter91_0959), CPter91_1040; formate dehydrogenase subunit delta: CPter91_1043; formate dehydrogenase subunit gamma: CPter91_0958, CPter91_1039.
  Formyl-CoA + Oxalate <=> Oxalyl-CoA + Formate. Formyl-CoA + Oxalate <=> Formate + Oxalyl-CoA (R07290, EC 2.8.3.16). Catalysed by formyl-CoA transferase: frc (CPter91_2586), frc (CPter91_2588).
  4-Guanidinobutanamide <=> 4-Guanidinobutanoate. 4-Guanidinobutanamide + H2O <=> 4-Guanidinobutanoate + Ammonia (R03180, EC 3.5.1.4). Catalysed by amidase: CPter91_0156.
  4-Guanidinobutanoate <=> 4-Aminobutanoate. 4-Guanidinobutanoate + H2O <=> 4-Aminobutanoate + Urea (R01990, EC 3.5.3.7). Catalysed by guanidinobutyrase: speB (CPter91_5440).
  L-Arginine <=> D-Arginine (R00567, EC 5.1.1.10). Catalysed by amino-acid racemase: CPter91_4133.
  D-Arginine <=> 5-Guanidino-2-oxopentanoate. D-Arginine + 2-Oxo acid <=> 5-Guanidino-2-oxopentanoate + D-Amino acid (R02924, EC 2.6.1.21). Catalysed by D-alanine transaminase: CPter91_5233.
  Indole <=> L-Tryptophan. L-Serine + Indole <=> L-Tryptophan + H2O (R00674, EC 4.2.1.20). Catalysed by tryptophan synthase alpha chain: trpA; tryptophan synthase beta chain: trpB.
  Pyridoxal phosphate <=> Pyridoxamine phosphate. Pyridoxamine phosphate + H2O + Oxygen <=> Pyridoxal phosphate + Ammonia + Hydrogen peroxide (R00277, EC 1.4.3.5). Catalysed by pyridoxamine 5'-phosphate oxidase: pdxH.
  D-Gluconic acid <=> D-Glucono-1,5-lactone. D-Glucono-1,5-lactone + H2O <=> D-Gluconic acid (R01519, EC 3.1.1.17). Catalysed by gluconolactonase: CPter91_0445.
  D-Glucono-1,5-lactone <=> D-Glucose. D-Glucose + Quinone <=> D-Glucono-1,5-lactone + Hydroquinone (R00305, EC 1.1.5.9). Catalysed by glucose dehydrogenase: CPter91_5512.
  D-Gluconic acid <=> 6-Phospho-D-gluconate. ATP + D-Gluconic acid <=> ADP + 6-Phospho-D-gluconate (R01737, EC 2.7.1.12). Catalysed by gluconokinase: gntK (CPter91_5502).
  3-Hydroxy-9,10-secoandrosta-1,3,5(10)-triene-9,17-dione <=> 3,4-Dihydroxy-9,10-secoandrosta-1,3,5(10)-triene-9,17-dione. 3-Hydroxy-9,10-secoandrosta-1,3,5(10)-triene-9,17-dione + Reduced FMN + Oxygen <=> 3,4-Dihydroxy-9,10-secoandrosta-1,3,5(10)-triene-9,17-dione + FMN + H2O (R09819, EC 1.14.14.12). Catalysed by 3-hydroxy-9,10-secoandrosta-1,3,5(10)-triene-9,17-dione monooxygenase reductase component: hsaB (CPter91_0363), CPter91_1752.
  Thymine <=> Thymidine. Thymidine + Orthophosphate <=> Thymine + 2-Deoxy-D-ribose 1-phosphate (R01570, EC 2.4.2.2). Catalysed by purine/pyrimidine-nucleoside phosphorylase: CPter91_1245.
  dTTP <=> dTMP. dTTP + H2O <=> dTMP + Diphosphate (R11323, EC 3.6.1.-). Catalysed by nucleoside triphosphate pyrophosphatase: maf.
  Thymidine <=> dTMP. dTMP + H2O <=> Thymidine + Orthophosphate (R01569, EC 3.1.3.5). Catalysed by 5'-nucleotidase: CPter91_0991, CPter91_5084; 5'/3'-nucleotidase: surE.
  7,8-Diaminononanoate <=> 8-Amino-7-(carboxyamino)nonanoate. 7,8-Diaminononanoate + CO2 <=> 8-Amino-7-(carboxyamino)nonanoate (R12933, EC 6.3.3.3). Catalysed by dethiobiotin synthetase: bioD.
  3-Hydroxypimeloyl-CoA <=> 3-Oxopimeloyl-CoA. 3-Hydroxypimeloyl-CoA + NAD+ <=> 3-Oxopimeloyl-CoA + NADH + H+ (R05305, EC 1.1.1.35). Catalysed by 3-hydroxyacyl-CoA dehydrogenase / enoyl-CoA hydratase / 3-hydroxybutyryl-CoA epimerase: CPter91_3867; 3-hydroxyacyl-CoA dehydrogenase: CPter91_0615.
  3-Oxopimeloyl-CoA <=> Glutaryl-CoA. 3-Oxopimeloyl-CoA + CoA <=> Glutaryl-CoA + Acetyl-CoA (R05586, EC 2.3.1.16). Catalysed by acetyl-CoA acyltransferase: CPter91_0617.
  Biotin <=> Biotinyl-5'-AMP. ATP + Biotin <=> Diphosphate + Biotinyl-5'-AMP (R01074, EC 6.3.4.15). Catalysed by BirA family transcriptional regulator, biotin operon repressor / biotin---[acetyl-CoA-carboxylase] ligase: CPter91_5243.
  Biotinyl-5'-AMP <=> Holo-[carboxylase]. Biotinyl-5'-AMP + Apo-[carboxylase] <=> AMP + Holo-[carboxylase] (R05145, EC 6.3.4.15). Catalysed by BirA family transcriptional regulator, biotin operon repressor / biotin---[acetyl-CoA-carboxylase] ligase: CPter91_5243.
  (S)-Allantoin <=> (R)(-)-Allantoin (R03925, EC 5.1.99.3). Catalysed by allantoin racemase: CPter91_1899.
  Allantoate <=> (S)-Ureidoglycine. Allantoate + H2O <=> (S)-Ureidoglycine + Ammonia + CO2 (R02423, EC 3.5.3.9). Catalysed by allantoate deiminase: CPter91_1502.
  Urea <=> HCO3-. Urea + 2 H2O <=> HCO3- + 2 Ammonia (R13420, EC 3.5.1.5). Catalysed by urease subunit alpha: ureC (CPter91_1714); urease subunit beta: ureB (CPter91_1715); urease subunit gamma: ureA (CPter91_1716).
  HCO3- <=> CO2. HCO3- + H+ <=> CO2 + H2O (R10092, EC 4.2.1.1). Catalysed by carbonic anhydrase: cynT (CPter91_3489), cynT (CPter91_4549), CPter91_4803; carbonic anhydrase: CPter91_3171; carbonic anhydrase: CPter91_3787.
  alpha-Maltose 1-phosphate <=> Amylose. alpha-Maltose 1-phosphate + Amylose(n) <=> Orthophosphate + Amylose(n+2) (R09994, EC 2.4.99.16). Catalysed by starch synthase (maltosyl-transferring): CPter91_1441.
  Maltose <=> D-Glucose. Maltose + H2O <=> 2 D-Glucose (R00028, EC 3.2.1.20). Catalysed by alpha-glucosidase: CPter91_0864.
  Tetrahydrobiopterin <=> 4a-Hydroxytetrahydrobiopterin. L-Phenylalanine + Tetrahydrobiopterin + Oxygen <=> L-Tyrosine + 4a-Hydroxytetrahydrobiopterin (R07211, EC 1.14.16.1). Catalysed by phenylalanine-4-hydroxylase: phhA.
  4a-Hydroxytetrahydrobiopterin <=> Dihydrobiopterin. 4a-Hydroxytetrahydrobiopterin <=> Dihydrobiopterin + H2O (R04734, EC 4.2.1.96). Catalysed by 4a-hydroxytetrahydrobiopterin dehydratase: CPter91_1744.
  Tetrahydrobiopterin <=> 7,8-Dihydrobiopterin. Tetrahydrobiopterin + NADP+ <=> 7,8-Dihydrobiopterin + NADPH + H+ (R11765, EC 1.5.1.3). Catalysed by dihydrofolate reductase: dfrA.
  O-Acetyl-L-serine <=> S-Sulfo-L-cysteine. O-Acetyl-L-serine + Thiosulfate <=> S-Sulfo-L-cysteine + Acetate (R03132, EC 2.5.1.144). Catalysed by S-sulfo-L-cysteine synthase (O-acetyl-L-serine-dependent): cysM (CPter91_4587).
  Sphinganine <=> Dihydroceramide. Dihydroceramide + H2O <=> Fatty acid + Sphinganine (R06518, EC 3.5.1.23). Catalysed by neutral ceramidase: CPter91_0212.
  Phytosphingosine <=> Phytoceramide. Phytoceramide + H2O <=> Fatty acid + Phytosphingosine (R06528, EC 3.5.1.23). Catalysed by neutral ceramidase: CPter91_0212.
  Galactosylceramide <=> Sulfatide. Sulfatide + H2O <=> Galactosylceramide + Sulfate (R04856, EC 3.1.6.1). Catalysed by arylsulfatase: atsA (CPter91_0041).
  Reduced FMN <=> FMN. Reduced FMN + NADP+ <=> FMN + NADPH + H+ (R05706, EC 1.5.1.38). Catalysed by FMN reductase: ssuE.
  Reduced FMN <=> Prenylated FMNH2. Dimethylallyl phosphate + Reduced FMN <=> Prenylated FMNH2 + Orthophosphate (R11225, EC 2.5.1.129). Catalysed by flavin prenyltransferase: CPter91_4865.
  Formaldehyde <=> Formate. Formaldehyde + NAD+ + H2O <=> Formate + NADH + H+ (R00604, EC 1.2.1.46). Catalysed by glutathione-independent formaldehyde dehydrogenase: fdhA (CPter91_1430).
  S-(Hydroxymethyl)glutathione <=> S-Formylglutathione. S-(Hydroxymethyl)glutathione + NAD+ <=> S-Formylglutathione + NADH + H+ (R06983, EC 1.1.1.284). Catalysed by S-(hydroxymethyl)glutathione dehydrogenase / alcohol dehydrogenase: CPter91_3157.
  S-Formylglutathione <=> Formate. S-Formylglutathione + H2O <=> Formate + Glutathione (R00527, EC 3.1.2.12). Catalysed by S-formylglutathione hydrolase: fghA (CPter91_3156).
  Dimethylamine <=> Methylamine. Dimethylamine + H2O + Electron-transferring flavoprotein <=> Methylamine + Formaldehyde + Reduced electron-transferring flavoprotein (R01588, EC 1.5.8.1). Catalysed by dimethylamine/trimethylamine dehydrogenase: tmd (CPter91_1920).
  Trimethylamine <=> Dimethylamine. Trimethylamine + H2O + Electron-transferring flavoprotein <=> Dimethylamine + Formaldehyde + Reduced electron-transferring flavoprotein (R02511, EC 1.5.8.2). Catalysed by dimethylamine/trimethylamine dehydrogenase: tmd.
  D-Galacturonate <=> D-Galactaro-1,5-lactone. D-Galacturonate + NAD+ <=> D-Galactaro-1,5-lactone + NADH + H+ (R10841, EC 1.1.1.203). Catalysed by uronate dehydrogenase: CPter91_0248.
  Molybdoenzyme molybdenum cofactor <=> Guanylyl molybdenum cofactor. Molybdoenzyme molybdenum cofactor + GTP <=> Guanylyl molybdenum cofactor + Diphosphate (R11581, EC 2.7.7.77). Catalysed by molybdenum cofactor guanylyltransferase: mobA (CPter91_1651).
  Molybdoenzyme molybdenum cofactor <=> Cytidylyl molybdenum cofactor. Molybdoenzyme molybdenum cofactor + CTP <=> Cytidylyl molybdenum cofactor + Diphosphate (R11582, EC 2.7.7.76). Catalysed by molybdenum cofactor cytidylyltransferase: CPter91_4868.
  5-Oxoproline <=> L-Glutamate. ATP + 5-Oxoproline + 2 H2O <=> ADP + Orthophosphate + L-Glutamate (R00251, EC 3.5.2.9). Catalysed by 5-oxoprolinase (ATP-hydrolysing) subunit A: CPter91_5195; 5-oxoprolinase (ATP-hydrolysing) subunit B: CPter91_5193; 5-oxoprolinase (ATP-hydrolysing) subunit C: CPter91_5194.
  Propanoate <=> Propanoyl-CoA. ATP + Propanoate + CoA <=> AMP + Diphosphate + Propanoyl-CoA (R00925, EC 6.2.1.1, 6.2.1.17). Catalysed by acetyl-CoA synthetase: CPter91_1450, acs; propionyl-CoA synthetase: prpE (CPter91_4354).
  D-Tagatose 6-phosphate <=> D-Tagatose 1,6-bisphosphate. D-Tagatose 6-phosphate + ATP <=> D-Tagatose 1,6-bisphosphate + ADP (R03236, EC 2.7.1.11). Catalysed by ATP-dependent phosphofructokinase / diphosphate-dependent phosphofructokinase: CPter91_3321.
  myo-Inositol 4-phosphate <=> myo-Inositol. myo-Inositol 4-phosphate + H2O <=> myo-Inositol + Orthophosphate (R01186, EC 3.1.3.25). Catalysed by myo-inositol-1(or 4)-monophosphatase: CPter91_3235.
  Agmatine <=> N-Carbamoylputrescine. Agmatine + H2O <=> N-Carbamoylputrescine + Ammonia (R01416, EC 3.5.3.12). Catalysed by agmatine deiminase: CPter91_2266.
  4-Aminobutyraldehyde <=> 4-Aminobutanoate. 4-Aminobutyraldehyde + NADP+ + H2O <=> 4-Aminobutanoate + NADPH + H+ (R01986, EC 1.2.1.3). Catalysed by aldehyde dehydrogenase (NAD+): CPter91_0027, CPter91_0400.
  4-Aminobutyraldehyde <=> 4-Aminobutanoate. 4-Aminobutyraldehyde + NAD+ + H2O <=> 4-Aminobutanoate + NADH + H+ (R02549, EC 1.2.1.3). Catalysed by aldehyde dehydrogenase (NAD+): CPter91_0027, CPter91_0400.
  Putrescine <=> N-Acetylputrescine. Acetyl-CoA + Putrescine <=> CoA + N-Acetylputrescine (R01154, EC 2.3.1.57). Catalysed by diamine N-acetyltransferase: speG (CPter91_3951).
  5-Hydroxy-N-formylkynurenine <=> 5-Hydroxykynurenine. 5-Hydroxy-N-formylkynurenine + H2O <=> 5-Hydroxykynurenine + Formate (R04911, EC 3.5.1.9). Catalysed by arylformamidase: kynB.
  3,4-Dihydroxymandelaldehyde <=> 3,4-Dihydroxyphenylethyleneglycol. 3,4-Dihydroxyphenylethyleneglycol + NAD+ <=> 3,4-Dihydroxymandelaldehyde + NADH + H+ (R04880, EC 1.1.1.1). Catalysed by S-(hydroxymethyl)glutathione dehydrogenase / alcohol dehydrogenase: CPter91_3157.
  Creatinine <=> Creatine. Creatinine + H2O <=> Creatine (R01884, EC 3.5.2.10). Catalysed by creatinine amidohydrolase: CPter91_1332.
  Creatinine <=> N-Methylhydantoin. Creatinine + H2O <=> N-Methylhydantoin + Ammonia (R02922, EC 3.5.4.21). Catalysed by cytosine/creatinine deaminase: CPter91_1423.
  L-Glutamate 5-semialdehyde <=> L-Glutamate. L-Glutamate 5-semialdehyde + NAD+ + H2O <=> L-Glutamate + NADH + H+ (R00245, EC 1.2.1.88). Catalysed by RHH-type transcriptional regulator, proline utilization regulon repressor / proline dehydrogenase / delta 1-pyrroline-5-carboxylate dehydrogenase: CPter91_5493.
  Parapyruvate <=> Pyruvate. Parapyruvate <=> 2 Pyruvate (R00008, EC 4.1.3.17). Catalysed by 4-hydroxy-4-methyl-2-oxoglutarate aldolase: CPter91_0425.
  Arabinan <=> L-Arabinose. Arabinan + H2O <=> Arabinan + L-Arabinose (R01762, EC 3.2.1.55). Catalysed by non-reducing end alpha-L-arabinofuranosidase: CPter91_0343.
  Raffinose <=> Sucrose. Raffinose + H2O <=> D-Galactose + Sucrose (R01103, EC 3.2.1.22). Catalysed by alpha-galactosidase: CPter91_4517, rafA (CPter91_5272).
  Melibiose <=> D-Glucose. Melibiose + H2O <=> D-Galactose + D-Glucose (R01101, EC 3.2.1.22). Catalysed by alpha-galactosidase: CPter91_4517, rafA.
  D-Gal alpha 1->6D-Gal alpha 1->6D-Glucose <=> D-Galactose. D-Gal alpha 1->6D-Gal alpha 1->6D-Glucose + H2O <=> D-Galactose + Melibiose (R05549, EC 3.2.1.22). Catalysed by alpha-galactosidase: CPter91_4517, rafA.
  Raffinose <=> Stachyose. Stachyose + H2O <=> Raffinose + D-Galactose (R03634, EC 3.2.1.22). Catalysed by alpha-galactosidase: CPter91_4517, rafA.
  sn-Glycerol 3-phosphate <=> Glycerone phosphate. sn-Glycerol 3-phosphate + NAD+ <=> Glycerone phosphate + NADH + H+ (R00842, EC 1.1.1.94). Catalysed by glycerol-3-phosphate dehydrogenase (NAD(P)+): CPter91_5047.
  sn-Glycerol 3-phosphate <=> Glycerone phosphate. sn-Glycerol 3-phosphate + NADP+ <=> Glycerone phosphate + NADPH + H+ (R00844, EC 1.1.1.94). Catalysed by glycerol-3-phosphate dehydrogenase (NAD(P)+): CPter91_5047.
  sn-Glycerol 3-phosphate <=> Glycerol. ATP + Glycerol <=> ADP + sn-Glycerol 3-phosphate (R00847, EC 2.7.1.30). Catalysed by glycerol kinase: glpK (CPter91_0871).
  sn-Glycerol 3-phosphate <=> Glycerone phosphate. sn-Glycerol 3-phosphate + FAD <=> Glycerone phosphate + FADH2 (R00848, EC 1.1.5.3). Catalysed by glycerol-3-phosphate dehydrogenase: CPter91_0870.
  sn-Glycerol 3-phosphate <=> 1-Acyl-sn-glycerol 3-phosphate. Acyl phosphate + sn-Glycerol 3-phosphate <=> 1-Acyl-sn-glycerol 3-phosphate + Orthophosphate (R12241, EC 2.3.1.275). Catalysed by acyl phosphate:glycerol-3-phosphate acyltransferase: plsY (CPter91_4390).
  1-Organyl-2-lyso-sn-glycero-3-phosphocholine <=> 1-Radyl-2-acyl-sn-glycero-3-phosphocholine. 1-Radyl-2-acyl-sn-glycero-3-phosphocholine + H2O <=> 1-Organyl-2-lyso-sn-glycero-3-phosphocholine + Carboxylate (R07387, EC 3.1.1.4). Catalysed by phospholipase A1/A2: CPter91_1536.
  1,2-Diacyl-sn-glycerol <=> Phosphatidate. ATP + 1,2-Diacyl-sn-glycerol <=> ADP + Phosphatidate (R02240, EC 2.7.1.107). Catalysed by diacylglycerol kinase (ATP): CPter91_1485.
  1,2-Diacyl-sn-glycerol <=> 3-D-Glucosyl-1,2-diacylglycerol. UDP-glucose + 1,2-Diacyl-sn-glycerol <=> UDP + 3-D-Glucosyl-1,2-diacylglycerol (R02689, EC 2.4.1.315). Catalysed by processive 1,2-diacylglycerol beta-glucosyltransferase: CPter91_5391.
  3-D-Glucosyl-1,2-diacylglycerol <=> Diglucosyldiacylglycerol. 3-D-Glucosyl-1,2-diacylglycerol + UDP-glucose <=> Diglucosyldiacylglycerol + UDP (R04377, EC 2.4.1.315). Catalysed by processive 1,2-diacylglycerol beta-glucosyltransferase: CPter91_5391.
  N-Acetyl-D-glucosamine 6-phosphate <=> D-Glucosamine 6-phosphate. N-Acetyl-D-glucosamine 6-phosphate + H2O <=> D-Glucosamine 6-phosphate + Acetate (R02059, EC 3.5.1.25). Catalysed by N-acetylglucosamine-6-phosphate deacetylase: nagA (CPter91_1547), nagA (CPter91_3369).
  1-Aminocyclopropane-1-carboxylate <=> 2-Oxobutanoate. 1-Aminocyclopropane-1-carboxylate + H2O <=> 2-Oxobutanoate + Ammonia (R00997, EC 3.5.99.7). Catalysed by 1-aminocyclopropane-1-carboxylate deaminase: CPter91_0092.
  Lactosylceramide <=> Globotriaosylceramide. H2O + Globotriaosylceramide <=> D-Galactose + Lactosylceramide (R05961, EC 3.2.1.22). Catalysed by alpha-galactosidase: CPter91_4517, rafA.
  Ethanolamine <=> Acetaldehyde. Ethanolamine <=> Acetaldehyde + Ammonia (R00749, EC 4.3.1.7). Catalysed by ethanolamine ammonia-lyase large subunit: CPter91_2139; ethanolamine ammonia-lyase small subunit: CPter91_2138.
  CDP-diacylglycerol <=> Phosphatidylglycerophosphate. CDP-diacylglycerol + sn-Glycerol 3-phosphate <=> CMP + Phosphatidylglycerophosphate (R01801, EC 2.7.8.5). Catalysed by CDP-diacylglycerol---glycerol-3-phosphate 3-phosphatidyltransferase: pgsA (CPter91_1688).
  Phosphatidylglycerophosphate <=> Phosphatidylglycerol. Phosphatidylglycerophosphate + H2O <=> Phosphatidylglycerol + Orthophosphate (R02029, EC 3.1.3.27). Catalysed by phosphatidylglycerophosphatase A: CPter91_4536.
  Cardiolipin <=> Phosphatidylglycerol. 2 Phosphatidylglycerol <=> Cardiolipin + Glycerol (R07390, EC 2.7.8.-). Catalysed by cardiolipin synthase A/B: CPter91_0768, cls (CPter91_2875), cls (CPter91_3106).
  D-Glucose 6-phosphate <=> D-Glucose. ATP + D-Glucose <=> ADP + D-Glucose 6-phosphate (R00299, EC 2.7.1.2). Catalysed by glucokinase: glk.
  D-Glucose 6-phosphate <=> D-Fructose 6-phosphate (R00771, EC 5.3.1.9). Catalysed by glucose-6-phosphate isomerase: CPter91_3521.
  D-Ornithine <=> 5-Amino-2-oxopentanoic acid. D-Ornithine + 2-Oxo acid <=> 5-Amino-2-oxopentanoic acid + D-Amino acid (R02459, EC 2.6.1.21). Catalysed by D-alanine transaminase: CPter91_5233.
  Glutathione <=> Cys-Gly. Glutathione + H2O <=> Cys-Gly + L-Glutamate (R00494, EC 3.4.19.13). Catalysed by gamma-glutamyltranspeptidase / glutathione hydrolase: ggt (CPter91_1105), CPter91_2234, ggt (CPter91_4762).
  Cys-Gly <=> Glycine + L-Cysteine. Cys-Gly + H2O <=> L-Cysteine + Glycine (R00899, EC 3.4.11.1, 3.4.11.2). Catalysed by leucyl aminopeptidase: CPter91_4346; aminopeptidase N: pepN (CPter91_1161).
  Glutathione <=> (5-L-Glutamyl)-L-amino acid. Glutathione + L-Amino acid <=> Cys-Gly + (5-L-Glutamyl)-L-amino acid (R01262, EC 2.3.2.2). Catalysed by gamma-glutamyltranspeptidase / glutathione hydrolase: ggt, CPter91_2234.
  Glutathione <=> R-S-Glutathione. RX + Glutathione <=> Halide + R-S-Glutathione (R03522, EC 2.5.1.18). Catalysed by glutathione S-transferase: CPter91_0014, gstB (CPter91_0036), CPter91_0086, CPter91_0117, CPter91_0125, CPter91_0575, CPter91_0890, CPter91_1739, CPter91_2151, CPter91_2228, CPter91_2714, CPter91_2728, CPter91_2729, CPter91_3065, CPter91_4788, CPter91_5009, CPter91_5229.
  R-S-Glutathione <=> R-S-Cysteinylglycine. R-S-Glutathione + H2O <=> R-S-Cysteinylglycine + L-Glutamate (R03916, EC 2.3.2.2). Catalysed by gamma-glutamyltranspeptidase / glutathione hydrolase: ggt, CPter91_2234.
  R-S-Cysteinylglycine <=> S-Substituted L-cysteine. R-S-Cysteinylglycine + H2O <=> S-Substituted L-cysteine + Glycine (R04951, EC 3.4.11.1, 3.4.11.2). Catalysed by leucyl aminopeptidase: CPter91_4346; aminopeptidase N: pepN.
  Glutathione disulfide <=> Glutathione. 2 Glutathione + NADP+ <=> Glutathione disulfide + NADPH + H+ (R00115, EC 1.8.1.7). Catalysed by glutathione reductase (NADPH): CPter91_2872.
  Glutathione <=> 5-Oxoproline + Cys-Gly. Glutathione <=> Cys-Gly + 5-Oxoproline (R11861, EC 4.3.2.7). Catalysed by glutathione-specific gamma-glutamylcyclotransferase: CPter91_3768.
  Glutathione disulfide <=> Glutathione. Hydrogen peroxide + 2 Glutathione <=> Glutathione disulfide + 2 H2O (R00274, EC 1.11.1.9). Catalysed by glutathione peroxidase: CPter91_0873.
  Glutathione disulfide <=> Glutathione. 2 Glutathione + ROOH <=> Glutathione disulfide + H2O + ROH (R12578, EC 1.11.1.27). Catalysed by glutaredoxin/glutathione-dependent peroxiredoxin: CPter91_4908.
  L-Fucose <=> L-Fucono-1,5-lactone. L-Fucose + NAD+ <=> L-Fucono-1,5-lactone + NADH + H+ (R08926, EC 1.1.1.122). Catalysed by D-threo-aldose 1-dehydrogenase: pld1.
  L-Fucono-1,5-lactone <=> L-Fuconate. L-Fucono-1,5-lactone + H2O <=> L-Fuconate (R10689, EC 3.1.1.120). Catalysed by L-fucono-1,5-lactonase: CPter91_3881.
  Nitroalkane <=> Nitrite. Ethylnitronate + Oxygen + Reduced FMN <=> Acetaldehyde + Nitrite + FMN + H2O (R00025, EC 1.13.12.16). Catalysed by nitronate monooxygenase: CPter91_0579, CPter91_5312.
  Peptide <=> L-Proline. Peptide + H2O <=> L-Proline + Peptide (R00135, EC 3.4.11.5). Catalysed by proline iminopeptidase: pip (CPter91_0109).
  (R)-Malate <=> Pyruvate. (R)-Malate + NAD+ <=> Pyruvate + CO2 + NADH + H+ (R00215, EC 1.1.1.83). Catalysed by tartrate dehydrogenase/decarboxylase / D-malate dehydrogenase: CPter91_0387.
  4-Carboxy-4-hydroxy-2-oxoadipate <=> Oxaloacetate. 4-Carboxy-4-hydroxy-2-oxoadipate <=> Oxaloacetate + Pyruvate (R00350, EC 4.1.3.17). Catalysed by 4-hydroxy-4-methyl-2-oxoglutarate aldolase: CPter91_0425.

This pathway is Metabolic pathways - Collimonas pratensis.
KEGG pathway cpra01100
